Arginine and Proline Metabolism in an organism or community that the file does not name
Subsystem of 123 (SBRG/bigg_models), a genome-scale metabolic model of an organism or community that the file does not name. It holds 41 reactions and 40 genes.

- N2-Acetyl-L-ornithine + H2O -> Acetate + Ornithine in the cytosol. Acetylornithine deacetylase (EC 3.5.1.14, 3.5.1.16), encoded by EC55989_4439.
- Carbamoyl phosphate + Ornithine <-> Phosphate + H+ + L-Citrulline in the cytosol. Ornithine carbamoyltransferase (EC 2.1.3.3), encoded by EC55989_4812 or EC55989_4812.
- ATP + L-Aspartate + L-Citrulline -> Diphosphate + H+ + N(omega)-(L-Arginino)succinate + AMP in the cytosol. Argininosuccinate synthase (EC 6.3.4.5), encoded by EC55989_3591.
- N(omega)-(L-Arginino)succinate <-> L-Arginine + Fumarate in the cytosol. Argininosuccinate lyase (EC 4.3.2.1), encoded by EC55989_4442.
- H+ + L-Arginine -> CO2 + Agmatine in the cytosol. Arginine decarboxylase (EC 4.1.1.19), encoded by EC55989_4608.
- H2O + Agmatine -> Putrescine + Urea in the cytosol. Agmatinase (EC 3.5.3.11), encoded by EC55989_3229.
- Putrescine + 2-Oxoglutarate -> 4-Aminobutanal + L-Glutamate in the cytosol. Putrescine Transaminase (EC 2.6.1.29, 2.6.1.82), encoded by EC55989_3487.
- 4-Aminobutanal + Nicotinamide adenine dinucleotide + H2O -> 4-Aminobutanoate + 2 H+ + Nicotinamide adenine dinucleotide - reduced in the cytosol. Aminobutyraldehyde dehydrogenase (EC 1.2.1.-, 1.2.1.19, 1.2.1.3), encoded by EC55989_1576.
- 4-Aminobutanoate + 2-Oxoglutarate -> Succinic semialdehyde + L-Glutamate in the cytosol. 4-aminobutyrate transaminase (EC 2.6.1.19), encoded by EC55989_2930 or EC55989_1464.
- L-Glutamate + Acetyl-CoA -> Coenzyme A + N-Acetyl-L-glutamate + H+ in the cytosol. N-acetylglutamate synthase (EC 2.3.1.1), encoded by EC55989_3094.
- ATP + N-Acetyl-L-glutamate -> ADP + N-Acetyl-L-glutamyl 5-phosphate in the cytosol. Acetylglutamate kinase (EC 2.7.2.8), encoded by EC55989_4441.
- N-Acetyl-L-glutamate 5-semialdehyde + Nicotinamide adenine dinucleotide phosphate + Phosphate <-> Nicotinamide adenine dinucleotide phosphate - reduced + H+ + N-Acetyl-L-glutamyl 5-phosphate in the cytosol. N-acetyl-g-glutamyl-phosphate reductase (EC 1.2.1.38), encoded by EC55989_4440.
- 2-Oxoglutarate + N2-Acetyl-L-ornithine <-> N-Acetyl-L-glutamate 5-semialdehyde + L-Glutamate in the cytosol. Acetylornithine transaminase (EC 2.6.1.11), encoded by EC55989_1916 or EC55989_3765.
- H2O + N-Acetyl-L-glutamate 5-semialdehyde -> Acetate + L-Glutamate 5-semialdehyde in the cytosol. N-acetylornithine deacetylase, encoded by EC55989_4439.
- L-Glutamate 5-semialdehyde -> H2O + H+ + 1-Pyrroline-5-carboxylate in the cytosol. L-glutamate 5-semialdehyde dehydratase (spontaneous), spontaneous (no gene).
- 1-Pyrroline-5-carboxylate + 2 H2O + Nicotinamide adenine dinucleotide -> L-Glutamate + Nicotinamide adenine dinucleotide - reduced + H+ in the cytosol. 1-pyrroline-5-carboxylate dehydrogenase (EC 1.2.1.88, 1.5.1.12), encoded by EC55989_1125.
- ATP + L-Glutamate -> L-Glutamate 5-phosphate + ADP in the cytosol. Glutamate 5-kinase (EC 2.7.2.11), encoded by EC55989_0266.
- L-Glutamate 5-phosphate + Nicotinamide adenine dinucleotide phosphate - reduced + H+ -> Phosphate + L-Glutamate 5-semialdehyde + Nicotinamide adenine dinucleotide phosphate in the cytosol. Glutamate-5-semialdehyde dehydrogenase (EC 1.2.1.41), encoded by EC55989_0267.
- L-Glutamate + 2-keto-4-methylthiobutyrate -> L-Methionine + 2-Oxoglutarate in the cytosol. 2-keto-4-methylthiobutyrate transamination (EC 2.6.1.5, 2.6.1.57), encoded by EC55989_4547.
- 2-Oxoglutarate + N2-Succinyl-L-ornithine -> L-Glutamate + N2-Succinyl-L-glutamate 5-semialdehyde in the cytosol. Succinylornithine transaminase (EC 2.6.1.81), encoded by EC55989_1916.
- Nicotinamide adenine dinucleotide + N2-Succinyl-L-glutamate 5-semialdehyde + H2O -> N2-Succinyl-L-glutamate + Nicotinamide adenine dinucleotide - reduced + 2 H+ in the cytosol. Succinylglutamic semialdehyde dehydrogenase (EC 1.2.1.71), encoded by EC55989_1914.
- H2O + N2-Succinyl-L-glutamate -> L-Glutamate + Succinate in the cytosol. Succinylglutamate desuccinylase (EC 3.5.1.96), encoded by EC55989_1912.
- 1-Pyrroline-5-carboxylate + Nicotinamide adenine dinucleotide phosphate - reduced + 2 H+ -> L-Proline + Nicotinamide adenine dinucleotide phosphate in the cytosol. Pyrroline-5-carboxylate reductase (EC 1.5.1.2), encoded by EC55989_0395.
- L-Proline + Flavin adenine dinucleotide oxidized -> H+ + Flavin adenine dinucleotide reduced + 1-Pyrroline-5-carboxylate in the cytosol. Proline dehydrogenase (EC 1.5.-.-, 1.5.99.8), encoded by EC55989_1125.
- Succinic semialdehyde + Nicotinamide adenine dinucleotide - reduced + H+ <-> Nicotinamide adenine dinucleotide + gamma-hydroxybutyrate in the cytosol. Gamma-hydroxybutyrate dehydrogenase (NADH) (EC 1.1.1.61), encoded by EC55989_4353.
- Succinic semialdehyde + Nicotinamide adenine dinucleotide + H2O -> 2 H+ + Succinate + Nicotinamide adenine dinucleotide - reduced in the cytosol. Succinate-semialdehyde dehydrogenase (NAD) (EC 1.2.1.16, 1.2.1.24), encoded by EC55989_1658.
- Succinic semialdehyde + H2O + Nicotinamide adenine dinucleotide phosphate -> Nicotinamide adenine dinucleotide phosphate - reduced + 2 H+ + Succinate in the cytosol. Succinate-semialdehyde dehydrogenase (NADP) (EC 1.2.1.16, 1.2.1.79), encoded by EC55989_2929 or EC55989_1658.
- Putrescine + S-Adenosylmethioninamine -> H+ + 5-Methylthioadenosine + Spermidine in the cytosol. Spermidine synthase (EC 2.5.1.16), encoded by EC55989_0114.
- 5-Methylthioadenosine + H2O -> Adenine + 5-Methylthio-D-ribose in the cytosol. Methylthioadenosine nucleosidase (EC 3.2.2.16, 3.2.2.9), encoded by EC55989_0154.
- ATP + Spermidine + Reduced glutathione -> Glutathionylspermidine + ADP + H+ + Phosphate in the cytosol. Glutathionylspermidine synthetase (EC 6.3.1.8, 6.3.1.9), encoded by EC55989_3404.
- Glutathionylspermidine + H2O -> Reduced glutathione + Spermidine in the cytosol. Glutathionylspermidine amidase (EC 3.5.1.-, 3.5.1.78), encoded by EC55989_3404.
- Spermidine + Acetyl-CoA -> N1-Acetylspermidine + Coenzyme A + H+ in the cytosol. Spermidine acetyltransferase (EC 2.3.1.57), encoded by EC55989_1749.
- Spermidine + Acetyl-CoA -> Coenzyme A + H+ + N8-Acetylspermidine in the cytosol. Spermidine acetyltransferase (N8) (EC 2.3.1.57, 2.6.1.29), encoded by EC55989_1749.
- L-Arginine + Succinyl-CoA -> Coenzyme A + H+ + N2-Succinyl-L-arginine in the cytosol. Arginine succinyltransferase (EC 2.3.1.109), encoded by EC55989_1915.
- 2 H+ + 2 H2O + N2-Succinyl-L-arginine -> CO2 + 2 Ammonium + N2-Succinyl-L-ornithine in the cytosol. Succinylarginine dihydrolase (EC 3.5.3.23), encoded by EC55989_1913.
- Ornithine + H+ -> CO2 + Putrescine in the cytosol. Ornithine Decarboxylase (EC 4.1.1.17), encoded by EC55989_3258.
- S-Adenosyl-L-methionine + H+ -> CO2 + S-Adenosylmethioninamine in the cytosol. Adenosylmethionine decarboxylase (EC 4.1.1.50), encoded by EC55989_0113.
- S-Adenosylmethioninamine + 1,5-Diaminopentane -> N-3-aminopropyl-1,5-diaminopentane + 5-Methylthioadenosine + H+ in the cytosol. Aminopropylcadaverine synthase (EC 2.5.1, 2.5.1.16), encoded by EC55989_0114.
- H2O + L-Prolinylglycine -> L-Proline + Glycine in the cytosol. Aminopeptidase (pro-gly), encoded by EC55989_4818 or EC55989_0261 or EC55989_2808 or EC55989_0981.
- H+ + L-Arginine -> Agmatine + CO2 in the periplasm. Arginine decarboxylase (EC 4.1.1.19), encoded by EC55989_3231.
- H2O + Bicarbonate + L-Glutamine + 2 ATP -> Phosphate + 2 ADP + Carbamoyl phosphate + L-Glutamate + 2 H+ in the cytosol. Carbamoyl-phosphate synthase (glutamine-hydrolysing) (EC 6.3.5.5), encoded by EC55989_0031 and EC55989_0032.

Genes: EC55989_2930, EC55989_1464, EC55989_1576, EC55989_4441, EC55989_3094, EC55989_4439, EC55989_1916, EC55989_3765, EC55989_0113, EC55989_3229, EC55989_4440, EC55989_4818, EC55989_0261, EC55989_2808, EC55989_0981, EC55989_0114, EC55989_4608, EC55989_3231, EC55989_4442, EC55989_3591, EC55989_1915, EC55989_0031, EC55989_0032, EC55989_0267, EC55989_4353, EC55989_0266, EC55989_3404, EC55989_0154, EC55989_4812, EC55989_3258, EC55989_1125, EC55989_0395, EC55989_3487, EC55989_1913, EC55989_1912, EC55989_1914, EC55989_1749, EC55989_1658, EC55989_2929, EC55989_4547